Vitamin B6 metabolism in Pseudomonas putida KT2440
Subsystem of RA4 (SystemsBioinformatics/pub-data), a genome-scale metabolic model of Pseudomonas putida KT2440. It holds 14 reactions and 10 genes.

reaction | equation | compartment | EC | gene rule | PMID
Pyridoxamine:oxygen oxidoreductase (deaminating) | H2O + Oxygen + Pyridoxamine <-> Ammonia + Hydrogen peroxide + Pyridoxal | system | 1.4.3.5 | PP_1129 | -
ATP:pyridoxal 5'-phosphotransferase | ATP + Pyridoxal <-> ADP + Pyridoxal phosphate | system | 2.7.1.35 | PP_5357 | -
Pyridoxamine-5'-phosphate:oxygen oxidoreductase (deaminating) | H2O + Oxygen + Pyridoxamine phosphate <-> Ammonia + Pyridoxal phosphate + Hydrogen peroxide | system | 1.4.3.5 | PP_1129 | -
Pyridoxine 5-phosphate:oxygen oxidoreductase | Oxygen + Pyridoxine phosphate <-> Pyridoxal phosphate + Hydrogen peroxide | system | 1.4.3.5 | PP_1129 | -
pyridoxine:oxygen oxidoreductase (deaminating) | Oxygen + Pyridoxine <-> Hydrogen peroxide + Pyridoxal | system | 1.1.3.12, 1.4.3.5 | PP_1129 | -
D-erythrose 4-phosphate:NAD+ oxidoreductase | H2O + NAD+ + D-Erythrose 4-phosphate <-> NADH + H+ + 4-Phospho-D-erythronate | system | 1.2.1.72 | PP_1009 or PP_4964 | -
4-phospho-D-erythronate:NAD+ 2-oxidoreductase | NAD+ + 4-Phospho-D-erythronate <-> NADH + H+ + 2-Oxo-3-hydroxy-4-phosphobutanoate | system | 1.1.1.290 | PP_2117 | -
O-Phospho-4-hydroxy-L-threonine:2-oxoglutarate aminotransferase | 2-Oxoglutarate + O-Phospho-4-hydroxy-L-threonine <-> L-Glutamate + 2-Oxo-3-hydroxy-4-phosphobutanoate | system | 2.6.1.52 | PP_1768 | -
ATP:pyridoxine 5'-phosphotransferase | ATP + Pyridoxine <-> ADP + Pyridoxine phosphate | system | 2.7.1.35 | PP_5357 | -
pyridoxine 5'-phosphate synthase | 1-Deoxy-D-xylulose 5-phosphate + 3-Amino-2-oxopropyl phosphate <-> 2 H2O + Orthophosphate + Pyridoxine phosphate | system | 2.6.99.2 | PP_1436 | -
ATP:pyridoxal 5'-phosphotransferase | ATP + Pyridoxamine <-> ADP + Pyridoxamine phosphate | system | 2.7.1.35 | PP_5357 | -
O-Phospho-4-hydroxy-L-threonine phospho-lyase (adding water) | H2O + O-Phospho-4-hydroxy-L-threonine -> Orthophosphate + 4-Hydroxy-L-threonine | system | 4.2.3.1 | PP_1471 or PP_0662 | -
NAD-dependent threonine 4-phosphate dehydrogenase | NAD+ + O-Phospho-4-hydroxy-L-threonine <-> NADH + H+ + 2-Amino-3-oxo-4-phosphonooxybutyrate | system | 1.1.1.262 | PP_0402 | -
rxn05116 | 2-Amino-3-oxo-4-phosphonooxybutyrate <-> CO2 + 3-Amino-2-oxopropyl phosphate | system | 1.1.1.262 | PP_0402 | -